Fatty acid oxidation in Homo sapiens (part 2 of 3)
Subsystem of blankName (saracardoso/Metabolic_Models), a genome-scale metabolic model of Homo sapiens. It holds 455 reactions and 65 genes.

159. Transport of (S)-3-Hydroxydodecanoyl Coenzyme A from Mitochondria into the Cytosol
   (S)-3-hydroxydodecanoyl-CoA [mitochondria] <-> (S)-3-hydroxydodecanoyl-CoA [cytosol]
   Genes: DBI
   Evidence: PMID 20511713, 11859412, 16908521, 8001684
   MetaNetX MNXR100585

160. Fatty Acid Beta Oxidation (C14->C14Oh), Mitochondrial
   FAD + H2O + myristoyl-CoA -> (S)-3-hydroxytetradecanoyl-CoA + FADH2  (mitochondria)
   Genes: ACADVL and HADHA
   Evidence: PMID 11427448

161. Transport of (S)-3-Hydroxytetradecanoyl Coenzyme A from Mitochondria into the Cytosol
   (S)-3-hydroxytetradecanoyl-CoA [mitochondria] <-> (S)-3-hydroxytetradecanoyl-CoA [cytosol]
   Genes: DBI
   Evidence: PMID 20511713, 11859412, 16908521, 8001684
   MetaNetX MNXR100743

162. Fatty Acid Beta Oxidation (C16->C16Oh), Mitochondrial
   FAD + H2O + palmitoyl-CoA -> FADH2 + 3-Hydroxyhexadecanoyl Coenzyme A  (mitochondria)
   Genes: ACADVL and HADHA
   Evidence: PMID 9510849, 10657369

163. Transport of 3-Hydroxyhexadecanoylcoa from Mitochondria into the Cytosol
   3-Hydroxyhexadecanoyl Coenzyme A [mitochondria] <-> 3-Hydroxyhexadecanoyl Coenzyme A [cytosol]
   Genes: DBI
   Evidence: PMID 20511713, 11859412, 16908521, 8001684
   MetaNetX MNXR100586

164. Fatty Acid Beta Oxidation (C18->C18Oh), Mitochondrial
   FAD + H2O + stearoyl-CoA -> FADH2 + (S)-3-Hydroxyoctadecanoyl Coenzyme A  (mitochondria)
   Genes: ACADVL and HADHA
   Evidence: PMID 11751554

165. Transport of (S)-3-Hydroxyoctadecanoyl Coenzyme A from Mitochondria into the Cytosol
   (S)-3-Hydroxyoctadecanoyl Coenzyme A [mitochondria] <-> (S)-3-Hydroxyoctadecanoyl Coenzyme A [cytosol]
   Genes: DBI
   Evidence: PMID 20511713, 11859412, 16908521, 8001684

166. Beta Oxidation of Fatty Acid, EC 4.2.1.74
   CoA + dihomo-gamma-linolenoyl-CoA + FAD + H2O + NAD+ -> acetyl-CoA + FADH2 + gamma-linolenoyl-CoA + H+ + NADH  (mitochondria)
   Genes: ACADM or ACADS
   MetaNetX MNXR99339

167. Beta Oxidation of Fatty Acid, EC 4.2.1.74
   5 CoA + gamma-linolenoyl-CoA + 5 H2O + 5 NAD+ + 2 O2 -> 5 acetyl-CoA + 5 H+ + 2 H2O2 + 5 NADH + octanoyl-CoA  (mitochondria)
   Genes: ACADM or ACADS
   MetaNetX MNXR99326

168. Fatty Acid Beta Oxidation (C18:3->C16:3), Mitochondrial
   CoA + FAD + gamma-linolenoyl-CoA + H2O + NAD+ -> acetyl-CoA + FADH2 + H+ + NADH + 4,7,10-Hexadecatrienoyl Coenzyme A  (mitochondria)
   Genes: ACADVL and HADHA and HADHB
   Evidence: PMID 20195903, 20490924, 17143551

169. Fatty Acid Beta Oxidation (C16:3->C16:4), Mitochondrial
   FAD + 4,7,10-Hexadecatrienoyl Coenzyme A -> FADH2 + 2,4,7,10-Hexadecatetraenoyl Coenzyme A  (mitochondria)
   Genes: ACADVL
   Evidence: PMID 17374501

170. Fatty Acid Beta Oxidation (C16:4->C16:3), Mitochondrial
   H+ + NADPH + 2,4,7,10-Hexadecatetraenoyl Coenzyme A -> NADP+ + 3,7,10-Hexadecatrienoyl Coenzyme A  (mitochondria)
   Genes: DECR1
   Evidence: PMID 7818482

171. Isomerization (C16:3), Mitochondrial
   3,7,10-Hexadecatrienoyl Coenzyme A -> 2,7,10-Hexadecatrienoyl Coenzyme A  (mitochondria)
   Genes: ECI1
   Evidence: PMID 15351645

172. Fatty Acid Beta Oxidation (C16:3->C14:2), Mitochondrial
   CoA + H2O + NAD+ + 2,7,10-Hexadecatrienoyl Coenzyme A -> acetyl-CoA + H+ + NADH + 5,8-Tetradecadienoyl Coenzyme A  (mitochondria)
   Genes: HADHA and HADHB
   Evidence: PMID 20195903, 20490924, 17143551

173. Fatty Acid Beta Oxidation (C14:2->C12:2), Mitochondrial
   CoA + FAD + H2O + NAD+ + 5,8-Tetradecadienoyl Coenzyme A -> acetyl-CoA + FADH2 + H+ + NADH + 3,6-Dodecadienoyl Coenzyme A  (mitochondria)
   Genes: ACADVL and HADHA and HADHB
   Evidence: PMID 20195903, 20490924, 17143551

174. Isomerization (C12:2), Mitochondrial
   3,6-Dodecadienoyl Coenzyme A -> 2,6-Dodecadienoyl Coenzyme A  (mitochondria)
   Genes: ECI1
   Evidence: PMID 15351645

175. Fatty Acid Beta Oxidation (C12:2->C10:1), Mitochondrial
   CoA + H2O + NAD+ + 2,6-Dodecadienoyl Coenzyme A -> 4-cis-decenoyl-CoA + acetyl-CoA + H+ + NADH  (mitochondria)
   Genes: ECHS1 and HADH and ACAA2
   Evidence: PMID 20195903, 20490924, 17143551

176. Acyl Coenzyme A Oxidase, EC 1.3.3.6
   4-cis-decenoyl-CoA + O2 -> 2-trans-4-cis-decadienoyl-CoA + H2O2  (mitochondria)
   Genes: ACOX1
   Evidence: PMID 11356164, 7775433

177. Reduction (C10:2->C10:1), Mitochondrial
   2-trans-4-cis-decadienoyl-CoA + H+ + NADPH -> NADP+ + trans-3-decenoyl-CoA  (mitochondria)
   Genes: DECR1
   Evidence: PMID 7818482

178. Beta Oxidation Fatty Acid, EC 4.2.1.74
   (8Z,11Z,14Z,17Z)-eicosatetraenoyl-CoA + CoA + FAD + H2O + NAD+ -> (6Z,9Z,12Z,15Z)-octadecatetraenoyl-CoA + acetyl-CoA + FADH2 + H+ + NADH  (mitochondria)
   Genes: ACADM or ACADS
   MetaNetX MNXR99341

179. Beta Oxidation of Fatty Acid, EC 4.2.1.74
   (6Z,9Z,12Z,15Z)-octadecatetraenoyl-CoA + 5 CoA + FAD + 5 H2O + 5 NAD+ -> 5 acetyl-CoA + FADH2 + 5 H+ + 5 NADH + octanoyl-CoA  (mitochondria)
   Genes: ACADM or ACADS
   MetaNetX MNXR99330

180. Fatty Acid Beta Oxidation (C18:4->C16:4), Mitochondrial
   (6Z,9Z,12Z,15Z)-octadecatetraenoyl-CoA + CoA + FAD + H2O + NAD+ -> acetyl-CoA + FADH2 + H+ + NADH + 4,7,10,13-Hexadecatetraenoyl Coenzyme A  (mitochondria)
   Genes: ACADVL and HADHA and HADHB
   Evidence: PMID 20195903, 20490924, 17143551

181. Fatty Acid Beta Oxidation (C16:4->C16:5), Mitochondrial
   FAD + 4,7,10,13-Hexadecatetraenoyl Coenzyme A -> FADH2 + 2,4,7,10,13-Hexadecapentaenoyl Coenzyme A  (mitochondria)
   Genes: ACADVL
   Evidence: PMID 17374501

182. Fatty Acid Beta Oxidation (C16:5->C16:4), Mitochondrial
   H+ + NADPH + 2,4,7,10,13-Hexadecapentaenoyl Coenzyme A -> NADP+ + 3,7,10,13-Hexadecatetraenoyl Coenzyme A  (mitochondria)
   Genes: DECR1
   Evidence: PMID 7818482

183. Isomerization (C16:4), Mitochondrial
   3,7,10,13-Hexadecatetraenoyl Coenzyme A -> 2,7,10,13-Hexadecatetraenoyl Coenzyme A  (mitochondria)
   Genes: ECI1
   Evidence: PMID 15351645

184. Fatty Acid Beta Oxidation (C16:4->C14:3), Mitochondrial
   CoA + H2O + NAD+ + 2,7,10,13-Hexadecatetraenoyl Coenzyme A -> acetyl-CoA + H+ + NADH + 5,8,11-Tetradecatrienoyl Coenzyme A  (mitochondria)
   Genes: HADHA and HADHB
   Evidence: PMID 20195903, 20490924, 17143551

185. Beta Oxidation of Long Chain Fatty Acid, EC 4.2.1.74
   (7Z,10Z,13Z,16Z)-docosatetraenoyl-CoA + CoA + FAD + H2O + NAD+ -> acetyl-CoA + arachidonyl-CoA + FADH2 + H+ + NADH  (mitochondria)
   Genes: ACADM or ACADS
   MetaNetX MNXR99349

186. Beta Oxidation of Long Chain Fatty Acid, EC 1.3.99.3
   arachidonyl-CoA + 9 CoA + 5 FAD + 9 H2O + 9 NAD+ -> 10 acetyl-CoA + 5 FADH2 + 9 H+ + 9 NADH  (mitochondria)
   Genes: ACADM or ACADS
   Evidence: PMID 2565344, 3035565
   MetaNetX MNXR99340

187. Beta Oxidation of Long Chain Fatty Acid, EC 4.2.1.74
   (4Z,7Z,10Z,13Z,16Z)-docosapentaenoyl-CoA + CoA + H2O + NAD+ + O2 -> (5Z,8Z,11Z,14Z,17Z)-eicosapentaenoyl-CoA + acetyl-CoA + H+ + H2O2 + NADH  (mitochondria)
   Genes: ACADM or ACADS
   MetaNetX MNXR99352

188. Beta Oxidation of Fatty Acid, EC 4.2.1.74
   (5Z,8Z,11Z,14Z,17Z)-eicosapentaenoyl-CoA + CoA + H2O + NAD+ -> (6Z,9Z,12Z,15Z)-octadecatetraenoyl-CoA + acetyl-CoA + H+ + NADH  (mitochondria)
   Genes: ACADM or ACADS
   MetaNetX MNXR99344

189. Beta Oxidation of Long Chain Fatty Acid, EC 4.2.1.74
   (4Z,7Z,10Z,13Z,16Z,19Z)-docosahexaenoyl-CoA + CoA + H2O + NAD+ -> (5Z,8Z,11Z,14Z,17Z)-eicosapentaenoyl-CoA + acetyl-CoA + H+ + NADH  (mitochondria)
   Genes: ACADM or ACADS
   Evidence: PMID 2565344, 3035565
   MetaNetX MNXR99356

190. Beta Oxidation of Long Chain Fatty Acid, EC 4.2.1.74
   (15Z)-tetracosenoyl-CoA + 3 CoA + 3 H2O + 3 NAD+ + 3 O2 -> 3 acetyl-CoA + 3 H+ + 3 H2O2 + 3 NADH + oleoyl-CoA  (peroxisome)
   Genes: (ACAA1 and HSD17B4 and ACOX1) or (ACAA1 and EHHADH and ACOX1)
   MetaNetX MNXR99361

191. Acetyl Coenzyme A C-Acyltransferase, EC 2.3.1.16
   3-oxo-all-cis-6,9,12,15,18-tetracosapentaenoyl-CoA + CoA + 2 H+ <-> acetyl-CoA + (7Z,10Z,13Z,16Z)-docosatetraenoyl-CoA  (peroxisome)
   Genes: ACAA1
   Evidence: PMID 11734209

192. Beta Oxidation of Long Chain Fatty Acid, EC 4.2.1.74
   CoA + H2O + NAD+ + O2 + (7Z,10Z,13Z,16Z)-docosatetraenoyl-CoA -> acetyl-CoA + arachidonyl-CoA + H+ + H2O2 + NADH  (peroxisome)
   Genes: (ACAA1 and HSD17B4 and ACOX1) or (ACAA1 and EHHADH and ACOX1)
   MetaNetX MNXR99350

193. Palmitoyl Coenzyme A:L-Carnitine O-Palmitoyltransferase, EC 2.3.1.21
   arachidonyl-CoA + L-carnitine -> CoA + arachidonyl-carnitine  (peroxisome)
   Genes: CPT1A and CPT2
   Evidence: PMID 1735445, 1988962, 2355017, 6361812, 7892212
   MetaNetX MNXR96400

194. Beta Oxidation of Long Chain Fatty Acid, EC 4.2.1.74
   (9Z,12Z,15Z,18Z)-tetracosatetraenoyl-CoA + CoA + H2O + NAD+ + O2 -> acetyl-CoA + H+ + H2O2 + NADH + (7Z,10Z,13Z,16Z)-docosatetraenoyl-CoA  (peroxisome)
   Genes: (ACAA1 and HSD17B4 and ACOX1) or (ACAA1 and EHHADH and ACOX1)
   MetaNetX MNXR99363

195. Beta Oxidation of Long Chain Fatty Acid, EC 4.2.1.74
   (9Z,12Z,15Z,18Z,21Z)-tetracosapentaenoyl-CoA + CoA + H2O + NAD+ + O2 -> acetyl-CoA + H+ + H2O2 + NADH + (7Z,10Z,13Z,16Z,19Z)-docosapentaenoyl-CoA  (peroxisome)
   Genes: (ACAA1 and HSD17B4 and ACOX1) or (ACAA1 and EHHADH and ACOX1)
   MetaNetX MNXR99364

196. Beta Oxidation of Long Chain Fatty Acid, EC 4.2.1.74
   (6Z,9Z,12Z,15Z,18Z)-tetracosapentaenoyl-CoA + CoA + H2O + NAD+ + O2 -> (4Z,7Z,10Z,13Z,16Z)-docosapentaenoyl-CoA + acetyl-CoA + H+ + H2O2 + NADH  (peroxisome)
   Genes: (ACAA1 and HSD17B4 and ACOX1) or (ACAA1 and EHHADH and ACOX1)
   MetaNetX MNXR99365

197. Beta Oxidation of Long Chain Fatty Acid, EC 4.2.1.74
   (4Z,7Z,10Z,13Z,16Z)-docosapentaenoyl-CoA + CoA + H2O + NAD+ + O2 -> acetyl-CoA + H+ + H2O2 + NADH + (5Z,8Z,11Z,14Z,17Z)-eicosapentaenoyl-CoA  (peroxisome)
   Genes: (ACAA1 and HSD17B4 and ACOX1) or (ACAA1 and EHHADH and ACOX1)
   MetaNetX MNXR99352

198. Beta Oxidation of Long Chain Fatty Acid, EC 4.2.1.74
   CoA + H2O + NAD+ + (5Z,8Z,11Z,14Z,17Z)-eicosapentaenoyl-CoA -> acetyl-CoA + H+ + NADH + (6Z,9Z,12Z,15Z)-octadecatetraenoyl-CoA  (peroxisome)
   Genes: (ACAA1 and EHHADH and ACOX1) or (ACAA1 and HSD17B4 and ACOX1)
   MetaNetX MNXR99344

199. Beta Oxidation of Long Chain Fatty Acid, EC 4.2.1.74
   5 CoA + 5 H2O + 5 NAD+ + O2 + (6Z,9Z,12Z,15Z)-octadecatetraenoyl-CoA -> 5 acetyl-CoA + 5 H+ + H2O2 + 5 NADH + octanoyl-CoA  (peroxisome)
   Genes: (ACAA1 and HSD17B4 and ACOX1) or (ACAA1 and EHHADH and ACOX1)
   MetaNetX MNXR99331

200. Fatty Acid Beta Oxidation (C8->C6), Peroxisomal
   CoA + H2O + NAD+ + O2 + octanoyl-CoA -> acetyl-CoA + H+ + H2O2 + hexanoyl-CoA + NADH  (peroxisome)
   Genes: ACAA1 and EHHADH and HSD17B4 and ACOX1
   Evidence: PMID 11411544

201. Fatty Acid Beta Oxidation (C6->C4), Peroxisomal
   CoA + H2O + hexanoyl-CoA + NAD+ + O2 -> acetyl-CoA + butyryl-CoA + H+ + H2O2 + NADH  (peroxisome)
   Genes: ACAA1 and EHHADH and HSD17B4 and ACOX1
   Evidence: PMID 11356164

202. Acylcoa Hydrolase, Peroxisome
   H2O + hexanoyl-CoA -> CoA + H+ + Hexanoate (N-C6:0)  (peroxisome) Closed in the default model.

203. Fatty Acid Beta Oxidation (C18:4->C16:4), Peroxisomal
   CoA + H2O + NAD+ + O2 + (6Z,9Z,12Z,15Z)-octadecatetraenoyl-CoA -> acetyl-CoA + H+ + H2O2 + NADH + 4,7,10,13-Hexadecatetraenoyl Coenzyme A  (peroxisome)
   Genes: ACAA1 and EHHADH and HSD17B4 and ACOX1
   Evidence: PMID 20558530

204. Fatty Acid Beta Oxidation (C16:4->C16:5), Peroxisomal
   O2 + 4,7,10,13-Hexadecatetraenoyl Coenzyme A -> H2O2 + 2,4,7,10,13-Hexadecapentaenoyl Coenzyme A  (peroxisome)
   Genes: ACOX1
   Evidence: PMID 18536048, 17458872

205. Fatty Acid Beta Oxidation (C16:5->C16:4), Peroxisomal
   H+ + NADPH + 2,4,7,10,13-Hexadecapentaenoyl Coenzyme A -> NADP+ + 3,7,10,13-Hexadecatetraenoyl Coenzyme A  (peroxisome)
   Genes: DECR2
   Evidence: PMID 11514237

206. Isomerization (C16:4), Peroxisomal
   3,7,10,13-Hexadecatetraenoyl Coenzyme A -> 2,7,10,13-Hexadecatetraenoyl Coenzyme A  (peroxisome)
   Genes: EHHADH or ECI2
   Evidence: PMID 1495956, 2303409, 10419495, 3582650

207. Fatty Acid Beta Oxidation (C16:4->C14:3), Peroxisomal
   CoA + H2O + NAD+ + 2,7,10,13-Hexadecatetraenoyl Coenzyme A -> acetyl-CoA + H+ + NADH + 5,8,11-Tetradecatrienoyl Coenzyme A  (peroxisome)
   Genes: ACAA1 and EHHADH and HSD17B4
   Evidence: PMID 7876265, 20558530

208. Fatty Acid Beta Oxidation (C14:3->C12:3), Peroxisomal
   CoA + H2O + NAD+ + O2 + 5,8,11-Tetradecatrienoyl Coenzyme A -> acetyl-CoA + H+ + H2O2 + NADH + 3,6,9-Dodecatrienoyl Coenzyme A  (peroxisome)
   Genes: ACAA1 and EHHADH and HSD17B4 and ACOX1
   Evidence: PMID 20558530

209. Isomerization (C12:3), Peroxisomal
   3,6,9-Dodecatrienoyl Coenzyme A -> 2,6,9-Dodecatrienoyl Coenzyme A  (peroxisome)
   Genes: EHHADH or ECI2
   Evidence: PMID 1495956, 2303409, 10419495, 3582650

210. Fatty Acid Beta Oxidation (C12:3->C10:2), Peroxisomal
   CoA + H2O + NAD+ + 2,6,9-Dodecatrienoyl Coenzyme A -> acetyl-CoA + H+ + NADH + 4,7-Decadienoyl Coenzyme A  (peroxisome)
   Genes: ACAA1 and EHHADH and HSD17B4
   Evidence: PMID 20558530, 20064629

211. Fatty Acid Beta Oxidation (C10:2->C10:3), Peroxisomal
   O2 + 4,7-Decadienoyl Coenzyme A -> H2O2 + 2,4,7-Decatrienoyl Coenzyme A  (peroxisome)
   Genes: ACOX1
   Evidence: PMID 18536048, 17458872

212. Fatty Acid Beta Oxidation (C10:3->C10:2), Peroxisomal
   H+ + NADPH + 2,4,7-Decatrienoyl Coenzyme A -> NADP+ + 3,7-Decadienoyl Coenzyme A  (peroxisome)
   Genes: DECR2
   Evidence: PMID 11514237

213. Isomerization (C10:2), Peroxisomal
   3,7-Decadienoyl Coenzyme A -> 2,7-Decadienoyl Coenzyme A  (peroxisome)
   Genes: EHHADH or ECI2
   Evidence: PMID 1495956, 2303409, 10419495, 3582650

214. Fatty Acid Beta Oxidation (C10:2->C8:1), Peroxisomal
   CoA + H2O + NAD+ + 2,7-Decadienoyl Coenzyme A -> acetyl-CoA + H+ + NADH + 5-Octenoyl Coenzyme A  (peroxisome)
   Genes: ACAA1 and EHHADH and HSD17B4
   Evidence: PMID 20558530

215. Fatty Acid Beta Oxidation (C8:1->C6:1), Peroxisomal
   CoA + H2O + NAD+ + O2 + 5-Octenoyl Coenzyme A -> acetyl-CoA + H+ + H2O2 + NADH + 3-Hexenoyl Coenzyme A  (peroxisome)
   Genes: ACAA1 and EHHADH and HSD17B4 and ACOX1
   Evidence: PMID 20558530

216. Isomerization (C6:1), Peroxisomal
   3-Hexenoyl Coenzyme A -> (2E)-hexenoyl-CoA  (peroxisome)
   Genes: EHHADH or ECI2
   Evidence: PMID 1495956, 2303409, 10419495, 3582650

217. Fatty Acid Beta Oxidation (C6:1->C4:0), Peroxisomal
   (2E)-hexenoyl-CoA + CoA + H2O + NAD+ -> acetyl-CoA + butyryl-CoA + H+ + NADH  (peroxisome)
   Genes: ACAA1 and EHHADH and HSD17B4
   Evidence: PMID 20064629

218. Fatty Acid Beta Oxidation (C22:5->C22:6), Peroxisomal
   (4Z,7Z,10Z,13Z,16Z)-docosapentaenoyl-CoA + O2 -> H2O2 + 2,4,7,10,13,16-Docosahexenoyl Coenzyme A  (peroxisome)
   Genes: ACOX1
   Evidence: PMID 18536048, 17458872

219. Fatty Acid Beta Oxidation (C22:6->C22:5), Peroxisomal
   H+ + NADPH + 2,4,7,10,13,16-Docosahexenoyl Coenzyme A -> NADP+ + 3,7,10,13,16-Docosapentenoyl Coenzyme A  (peroxisome)
   Genes: DECR2
   Evidence: PMID 11514237

220. Isomerization (C22:5), Peroxisomal
   3,7,10,13,16-Docosapentenoyl Coenzyme A -> 2,7,10,13,16-Docosapentenoyl Coenzyme A  (peroxisome)
   Genes: EHHADH or ECI2
   Evidence: PMID 1495956, 2303409, 10419495, 3582650

221. Fatty Acid Beta Oxidation (C22:5->C20:4), Peroxisomal
   CoA + H2O + NAD+ + 2,7,10,13,16-Docosapentenoyl Coenzyme A -> acetyl-CoA + H+ + NADH + 5,8,11,14-Eicosatetraenoyl Coenzyme A  (peroxisome)
   Genes: ACAA1 and EHHADH and HSD17B4
   Evidence: PMID 20064629

222. Fatty Acid Beta Oxidation (C20:4->C20:5), Peroxisomal
   O2 + 5,8,11,14-Eicosatetraenoyl Coenzyme A -> H2O2 + 2,5,8,11,14-Eicosapentaenoyl Coenzyme A  (peroxisome)
   Genes: ACOX1
   Evidence: PMID 18536048, 17458872

223. Fatty Acid Beta Oxidation (C20:5->C18:4), Peroxisomal
   CoA + H2O + NAD+ + 2,5,8,11,14-Eicosapentaenoyl Coenzyme A -> acetyl-CoA + H+ + NADH + 3,6,9,12-Octadecatetraenoyl Coenzyme A  (peroxisome)
   Genes: ACAA1 and EHHADH and HSD17B4
   Evidence: PMID 20064629

224. Isomerization (C18:4), Peroxisomal
   3,6,9,12-Octadecatetraenoyl Coenzyme A -> 2,6,9,12-Octadecatetraenoyl Coenzyme A  (peroxisome)
   Genes: EHHADH or ECI2
   Evidence: PMID 1495956, 2303409, 10419495, 3582650

225. Fatty Acid Beta Oxidation (C18:4->C16:3), Peroxisomal
   CoA + H2O + NAD+ + 2,6,9,12-Octadecatetraenoyl Coenzyme A -> acetyl-CoA + H+ + NADH + 4,7,10-Hexadecatrienoyl Coenzyme A  (peroxisome)
   Genes: ACAA1 and EHHADH and HSD17B4
   Evidence: PMID 20064629

226. Fatty Acid Beta Oxidation (C16:3->C16:4), Peroxisomal
   O2 + 4,7,10-Hexadecatrienoyl Coenzyme A -> H2O2 + 2,4,7,10-Hexadecatetraenoyl Coenzyme A  (peroxisome)
   Genes: ACOX1
   Evidence: PMID 18536048, 17458872

227. Fatty Acid Beta Oxidation (C16:4->C16:3), Peroxisomal
   H+ + NADPH + 2,4,7,10-Hexadecatetraenoyl Coenzyme A -> NADP+ + 3,7,10-Hexadecatrienoyl Coenzyme A  (peroxisome)
   Genes: DECR2
   Evidence: PMID 11514237

228. Isomerization (C16:3), Peroxisomal
   3,7,10-Hexadecatrienoyl Coenzyme A -> 2,7,10-Hexadecatrienoyl Coenzyme A  (peroxisome)
   Genes: EHHADH or ECI2
   Evidence: PMID 1495956, 2303409, 10419495, 3582650

229. Fatty Acid Beta Oxidation (C16:3->C14:2), Peroxisomal
   CoA + H2O + NAD+ + 2,7,10-Hexadecatrienoyl Coenzyme A -> acetyl-CoA + H+ + NADH + 5,8-Tetradecadienoyl Coenzyme A  (peroxisome)
   Genes: ACAA1 and EHHADH and HSD17B4
   Evidence: PMID 20558530

230. Fatty Acid Beta Oxidation (C14:2->C12:2), Peroxisomal
   CoA + H2O + NAD+ + O2 + 5,8-Tetradecadienoyl Coenzyme A -> acetyl-CoA + H+ + H2O2 + NADH + 3,6-Dodecadienoyl Coenzyme A  (peroxisome)
   Genes: ACAA1 and EHHADH and HSD17B4 and ACOX1
   Evidence: PMID 20558530

231. Isomerization (C12:2), Peroxisomal
   3,6-Dodecadienoyl Coenzyme A -> 2,6-Dodecadienoyl Coenzyme A  (peroxisome)
   Genes: EHHADH or ECI2
   Evidence: PMID 1495956, 2303409, 10419495, 3582650

232. Fatty Acid Beta Oxidation (C12:2->C10:1), Peroxisomal
   CoA + H2O + NAD+ + 2,6-Dodecadienoyl Coenzyme A -> 4-cis-decenoyl-CoA + acetyl-CoA + H+ + NADH  (peroxisome)
   Genes: ACAA1 and EHHADH and HSD17B4
   Evidence: PMID 20558530

233. RE1519X, EC 1.3.99.13
   4-cis-decenoyl-CoA + FAD -> 2-trans-4-cis-decadienoyl-CoA + FADH2  (peroxisome)
   Genes: ACOX3 or ACOX1
   Evidence: PMID 10407780, 11356167, 8973539

234. Fatty Acid Beta Oxidation (C10:2->C10:1), Peroxisomal
   2-trans-4-cis-decadienoyl-CoA + H+ + NADPH -> NADP+ + trans-3-decenoyl-CoA  (peroxisome)
   Genes: DECR2
   Evidence: PMID 11514237

235. Fatty Acid Beta Oxidation (C10:1->C10:2), Peroxisomal
   4-cis-decenoyl-CoA + O2 -> 2-trans-4-cis-decadienoyl-CoA + H2O2  (peroxisome)
   Genes: ACOX1
   Evidence: PMID 18536048, 17458872

236. Beta Oxidation of Long Chain Fatty Acid, EC 4.2.1.74
   (6Z,9Z,12Z,15Z,18Z,21Z)-tetracosahexaenoyl-CoA + CoA + H2O + NAD+ + O2 -> (4Z,7Z,10Z,13Z,16Z,19Z)-docosahexaenoyl-CoA + acetyl-CoA + H+ + H2O2 + NADH  (peroxisome)
   Genes: (ACAA1 and HSD17B4 and ACOX1) or (ACAA1 and EHHADH and ACOX1)
   MetaNetX MNXR99366

237. Beta Oxidation of Long Chain Fatty Acid, EC 4.2.1.74
   (4Z,7Z,10Z,13Z,16Z,19Z)-docosahexaenoyl-CoA + CoA + H2O + NAD+ -> acetyl-CoA + H+ + NADH + (5Z,8Z,11Z,14Z,17Z)-eicosapentaenoyl-CoA  (peroxisome)
   Genes: (ACAA1 and HSD17B4 and ACOX1) or (ACAA1 and EHHADH and ACOX1)
   MetaNetX MNXR99356

238. Beta Oxidation of Long Chain Fatty Acid, EC 4.2.1.74
   CoA + H2O + hexacosanoyl-CoA + NAD+ + O2 -> acetyl-CoA + H+ + H2O2 + NADH + tetracosanoyl-CoA  (peroxisome)
   Genes: (ACAA1 and HSD17B4 and ACOX1) or (ACAA1 and EHHADH and ACOX1)
   MetaNetX MNXR99367

239. Beta Oxidation of Long Chain Fatty Acid, EC 4.2.1.74
   2 CoA + 2 H2O + 2 NAD+ + 2 O2 + tetracosanoyl-CoA -> 2 acetyl-CoA + eicosanoyl-CoA + 2 H+ + 2 H2O2 + 2 NADH  (peroxisome)
   Genes: (ACAA1 and HSD17B4 and ACOX1) or (ACAA1 and EHHADH and ACOX1)
   MetaNetX MNXR99359

240. Beta Oxidation of Long Chain Fatty Acid, EC 4.2.1.74
   CoA + eicosanoyl-CoA + H2O + NAD+ + O2 -> acetyl-CoA + H+ + H2O2 + NADH + stearoyl-CoA  (peroxisome)
   Genes: (ACAA1 and HSD17B4 and ACOX1) or (ACAA1 and EHHADH and ACOX1)
   MetaNetX MNXR99337

241. Beta Oxidation of Long Chain Fatty Acid, EC 2.3.1.16
   CoA + H2O + NAD+ + O2 + stearoyl-CoA -> acetyl-CoA + H+ + H2O2 + NADH + palmitoyl-CoA  (peroxisome)
   Genes: (ACAA1 and HSD17B4 and ACOX1) or (ACAA1 and EHHADH and ACOX1)
   MetaNetX MNXR99314

242. Beta Oxidation of Long Chain Fatty Acid, EC 4.2.1.74
   4 CoA + 4 H2O + 4 NAD+ + 4 O2 + palmitoyl-CoA -> 4 acetyl-CoA + 4 H+ + 4 H2O2 + 4 NADH + octanoyl-CoA  (peroxisome)
   Genes: (ACAA1 and HSD17B4 and ACOX1) or (ACAA1 and EHHADH and ACOX1)
   MetaNetX MNXR99298

243. Palmitoyl Coenzyme A:L-Carnitine O-Palmitoyltransferase, EC 2.3.1.21
   L-carnitine + palmitoyl-CoA <-> CoA + L-palmitoylcarnitine  (peroxisome)
   Genes: CPT1A and CPT2
   Evidence: PMID 1735445, 1988962, 2355017, 6361812, 7892212
   MetaNetX MNXR96384

244. Fatty Acid Beta Oxidation (C16->C14), Peroxisomal
   CoA + H2O + NAD+ + O2 + palmitoyl-CoA -> acetyl-CoA + H+ + H2O2 + myristoyl-CoA + NADH  (peroxisome)
   Genes: ACAA1 and EHHADH and HSD17B4 and ACOX1
   Evidence: PMID 11411544, 7876265
   MetaNetX MNXR99296

245. Fatty Acid Beta Oxidation (C14->C12), Peroxisomal
   CoA + H2O + myristoyl-CoA + NAD+ + O2 -> acetyl-CoA + H+ + H2O2 + lauroyl-CoA + NADH  (peroxisome)
   Genes: ACAA1 and EHHADH and HSD17B4 and ACOX1
   Evidence: PMID 11411544
   MetaNetX MNXR99283

246. Fatty Acid Beta Oxidation (C12->C10), Peroxisomal
   CoA + H2O + lauroyl-CoA + NAD+ + O2 -> acetyl-CoA + decanoyl-CoA + H+ + H2O2 + NADH  (peroxisome)
   Genes: ACAA1 and EHHADH and HSD17B4 and ACOX1
   Evidence: PMID 11411544
   MetaNetX MNXR99274

247. Fatty Acid Beta Oxidation (C10->C8), Peroxisomal
   CoA + decanoyl-CoA + H2O + NAD+ + O2 -> acetyl-CoA + H+ + H2O2 + NADH + octanoyl-CoA  (peroxisome)
   Genes: ACAA1 and EHHADH and HSD17B4 and ACOX1
   Evidence: PMID 11411544
   MetaNetX MNXR99263

248. Fatty Acid Beta Oxidation (C24->C22), Peroxisomal
   CoA + H2O + NAD+ + O2 + tetracosanoyl-CoA -> acetyl-CoA + docosanoyl-CoA + H+ + H2O2 + NADH  (peroxisome)
   Genes: ACAA1 and EHHADH and HSD17B4 and ACOX1
   Evidence: PMID 2117919

249. Fatty Acid Beta Oxidation (C22->C20), Peroxisomal
   CoA + docosanoyl-CoA + H2O + NAD+ + O2 -> acetyl-CoA + eicosanoyl-CoA + H+ + H2O2 + NADH  (peroxisome)
   Genes: ACAA1 and EHHADH and HSD17B4 and ACOX1
   Evidence: PMID 11124748

250. Heptadecanoate Transport into the Mitochondria, EC 1.1.1.88
   heptadecanoylcarnitine [cytosol] -> heptadecanoylcarnitine [mitochondria]
   Genes: SLC25A20
   Evidence: PMID 14598172
   MetaNetX MNXR100687 Closed in the default model.

251. Lecithin-Cholesterol Acyltransferase, EC 2.3.1.43
   cholesterol + PC-LD pool -> cholesterol-ester pool + 2-lysolecithin pool  (extracellular)
   Genes: LCAT
   Evidence: PMID 11435418, 11966470
   MetaNetX MNXR101020 Closed in the default model.

252. Transport into the Mitochondria (Carnitine), EC 4.4.1.5
   (6Z,9Z)-octadecadienoylcarnitine [cytosol] -> (6Z,9Z)-octadecadienoylcarnitine [mitochondria]
   Genes: SLC25A20
   MetaNetX MNXR101102 Closed in the default model.

253. Transport into the Mitochondria (Carnitine)
   linoleic-carnitine [cytosol] -> linoleic-carnitine [mitochondria]
   Genes: SLC25A20
   MetaNetX MNXR101106 Closed in the default model.

254. Transport into the Mitochondria (Carnitine)
   gamma-linolenoylcarnitine [cytosol] -> gamma-linolenoylcarnitine [mitochondria]
   Genes: SLC25A20
   MetaNetX MNXR101113 Closed in the default model.

255. Transport into the Cytosol from Peroxisome (Carnitine)
   O-propanoylcarnitine [peroxisome] -> O-propanoylcarnitine [cytosol]
   Evidence: PMID 7654220
   MetaNetX MNXR102418 Closed in the default model.

256. Transport into the Mitochondria from Cytosol (Carnitine)
   O-propanoylcarnitine [cytosol] -> O-propanoylcarnitine [mitochondria]
   Genes: SLC25A20
   Evidence: PMID 7654220
   MetaNetX MNXR102418 Closed in the default model.

257. Pentadecanoate Transport into the Mitochondria, EC 4.2.1.17
   pentadecanoylcarnitine [cytosol] -> pentadecanoylcarnitine [mitochondria]
   Genes: SLC25A20
   Evidence: PMID 14598172
   MetaNetX MNXR103324 Closed in the default model.

258. Transport into the Mitochondria (Carnitine), EC 2.4.99.7
   (6Z,9Z,12Z,15Z)-octadecatetraenoylcarnitine [cytosol] -> (6Z,9Z,12Z,15Z)-octadecatetraenoylcarnitine [mitochondria]
   Genes: SLC25A20
   MetaNetX MNXR104603 Closed in the default model.

259. Transport into the Mitochondria (Carnitine)
   (9Z,12Z,15Z,18Z,21Z)-tetracosapentaenoylcarnitine [cytosol] <-> (9Z,12Z,15Z,18Z,21Z)-tetracosapentaenoylcarnitine [mitochondria]
   Genes: SLC25A20
   MetaNetX MNXR104786

260. Transport into the Mitochondria (Carnitine), EC 3.6.1.15
   (6Z,9Z,12Z,15Z,18Z)-tetracosapentaenoylcarnitine [cytosol] <-> (6Z,9Z,12Z,15Z,18Z)-tetracosapentaenoylcarnitine [mitochondria]
   Genes: SLC25A20
   MetaNetX MNXR104790

261. Transport into the Mitochondria (Carnitine)
   (9Z,12Z,15Z,18Z)-tetracosatetraenoylcarnitine [cytosol] <-> (9Z,12Z,15Z,18Z)-tetracosatetraenoylcarnitine [mitochondria]
   Genes: SLC25A20
   MetaNetX MNXR104794

262. Transport into the Mitochondria (Carnitine), EC 1.11.1.7
   (5Z,8Z,11Z,14Z,17Z)-eicosapentaenoylcarnitine [cytosol] <-> (5Z,8Z,11Z,14Z,17Z)-eicosapentaenoylcarnitine [mitochondria]
   Genes: SLC25A20
   MetaNetX MNXR104904

263. Transport into the Mitochondria (Carnitine), EC 2.7.1.28
   tetradecenoylcarnitine(5) [cytosol] -> tetradecenoylcarnitine(5) [mitochondria]
   Genes: SLC25A20
   MetaNetX MNXR104751 Closed in the default model.

264. Palmitoyl Coenzyme A:L-Carnitine O-Palmitoyltransferase, EC 2.3.1.21
   L-carnitine + linoleoyl-CoA -> CoA + linoleic-carnitine  (peroxisome)
   Genes: CPT1A and CPT2
   Evidence: PMID 1735445, 1988962, 2355017, 6361812, 7892212
   MetaNetX MNXR101105

265. Long-Chain-Fatty-Acid---Coa Ligase, EC 6.2.1.3
   ATP + CoA + palmitolate -> AMP + PPi + (2E)-hexadecenoyl-CoA  (endoplasmic reticulum)
   Genes: ACSL4 or ACSL3 or ACSBG2 or SLC27A2 or ACSL1 or ACSL6 or ACSL5
   Evidence: PMID 8584017
   MetaNetX MNXR105452 Closed in the default model.

266. Long-Chain-Fatty-Acid---Coa Ligase, EC 6.2.1.3
   ATP + CoA + palmitolate -> AMP + PPi + (2E)-hexadecenoyl-CoA  (cytosol)
   Genes: ACSL4 or ACSL3 or ACSBG2 or SLC27A2 or ACSL1 or ACSL6 or ACSL5
   Evidence: PMID 8584017
   MetaNetX MNXR105452 Closed in the default model.

267. Long-Chain-Fatty-Acid---Coa Ligase, EC 6.2.1.3
   ATP + CoA + 8 H+ + stearidonic acid -> AMP + PPi + stearoyl-CoA  (endoplasmic reticulum)
   Genes: ACSL4 or ACSL3 or ACSBG2 or SLC27A2 or ACSL1 or ACSL6 or ACSL5
   Evidence: PMID 8584017

268. Long-Chain-Fatty-Acid---Coa Ligase, EC 6.2.1.3
   ATP + CoA + linolenate -> AMP + gamma-linolenoyl-CoA + PPi  (endoplasmic reticulum)
   Genes: ACSL4 or ACSL3 or ACSBG2 or SLC27A2 or ACSL1 or ACSL6 or ACSL5
   Evidence: PMID 8584017
   MetaNetX MNXR105453 Closed in the default model.

269. Long-Chain-Acyl Coenzyme A Dehydrogenase, EC 2.3.1.86
   3-oxooleoyl-CoA + CoA -> acetyl-CoA + palmitoleoyl-CoA  (mitochondria)
   Genes: (HADHB and ACAA2) or (ACAA1 and HADHB)

270. RE1516X, EC 1.3.99.13
   FAD + linoleoyl-CoA <-> FADH2 + trans,cis,cis-2,9,12-octadecatrienoyl-CoA  (peroxisome)
   Genes: ACOX3 or ACOX1
   Evidence: PMID 10407780, 11356167, 8973539

271. RE1517X, EC 1.3.99.13
   cis,cis-palmito-7,10-dienoyl-CoA + FAD <-> FADH2 + trans,cis,cis-2,7,10-hexadecatrienoyl-CoA  (peroxisome)
   Genes: ACOX3 or ACOX1
   Evidence: PMID 10407780, 11356167, 8973539

272. RE1518X, EC 1.3.99.13
   cis,cis-myristo-5,8-dienoyl-CoA + FAD <-> FADH2 + trans-2-cis,cis-5,8-tetradecatrienoyl-CoA  (peroxisome)
   Genes: ACOX3 or ACOX1
   Evidence: PMID 10407780, 11356167, 8973539

273. Long-Chain-Fatty-Acid- Coenzyme A Ligase, EC 6.2.1.3
   ATP + CoA + palmitolate -> AMP + palmitoleoyl-CoA + PPi  (mitochondria)
   Genes: ACSL4 or ACSL3 or ACSL1 or ACSL6 or ACSL5
   Evidence: PMID 10479480, 9784915

274. RE2913X, EC 1.3.99.3
   FAD + palmitoleoyl-CoA <-> FADH2 + trans,cis-hexadeca-2,9-dienoyl-CoA  (peroxisome)
   Genes: ACOX3 or ACOX1
   Evidence: PMID 1047780, 11135616, 8973539

275. RE2914X, EC 1.3.99.3
   (7Z)-tetradecenoyl-CoA + FAD <-> FADH2 + trans,cis-myristo-2,7-dienoyl-CoA  (peroxisome)
   Genes: ACOX3 or ACOX1
   Evidence: PMID 1047780, 11135616, 8973539

276. Acyl Coenzyme A Oxidase, EC 1.3.3.6
   cis,cis-myristo-5,8-dienoyl-CoA + O2 -> H2O2 + trans-2-cis,cis-5,8-tetradecatrienoyl-CoA  (mitochondria)
   Genes: ACOX1
   Evidence: PMID 10407780, 7775433

277. Dodecenoyl Coenzyme A Isomerase, EC 5.3.3.8
   trans-2-cis,cis-5,8-tetradecatrienoyl-CoA <-> (3E,5Z,8Z)-Tetradecatrienoyl Coenzyme A  (mitochondria)
   Genes: EHHADH or ECI1 or ECI2
   Evidence: PMID 10407780, 7775433

278. RE3000M, EC 2.3.1.16
   (3E,5Z,8Z)-Tetradecatrienoyl Coenzyme A <-> Trans-2-Cis,Cis-4,8-Tetradecatrienoyl Coenzyme A  (mitochondria)
   Genes: ECH1
   Evidence: PMID 10407780, 7775433

279. 2,4-Dienoyl Coenzyme A Reductase (NADPH), EC 1.3.1.34
   H+ + NADPH + Trans-2-Cis,Cis-4,8-Tetradecatrienoyl Coenzyme A <-> NADP+ + Trans-3-Cis-8-Tetradecadienoyl Coenzyme A  (mitochondria)
   Genes: DECR1
   Evidence: PMID 10407780, 7775433

280. Dodecenoyl Coenzyme A Isomerase, EC 5.3.3.8
   Trans-2-Cis-8-Tetradecadienoyl Coenzyme A <-> Trans-3-Cis-8-Tetradecadienoyl Coenzyme A  (mitochondria)
   Genes: EHHADH or ECI1 or ECI2
   Evidence: PMID 10407780, 7775433

281. Enoyl Coenzyme A Hydratase, EC 4.2.1.17
   H2O + Trans-2-Cis-8-Tetradecadienoyl Coenzyme A <-> (3S)-3-Hydroxy-Cis-8-Tetradecenoyl Coenzyme A  (mitochondria)
   Genes: HADHA or EHHADH or ECHS1 or HADHB
   Evidence: PMID 10407780, 7775433

282. 3-Hydroxyacyl Coenzyme A Dehydrogenase, EC 1.1.1.35
   NAD+ + (3S)-3-Hydroxy-Cis-8-Tetradecenoyl Coenzyme A <-> H+ + NADH + 3-Oxo-Cis-8-Tetradecenoyl Coenzyme A  (mitochondria)
   Genes: HSD17B10 or EHHADH or HSD17B4 or HADH
   Evidence: PMID 10407780, 7775433

283. Phytanate- Coenzyme A Ligase, EC 6.2.1.24
   ATP + CoA + phytanic acid -> AMP + PPi + 3(S)-Phytanoyl Coenzyme A  (peroxisome)
   Genes: SLC27A2
   Evidence: PMID 11356164 Closed in the default model.

284. Phytanoyl Coenzyme A Dioxygenase, EC 1.14.11.18
   AKG + O2 + 3(S)-Phytanoyl Coenzyme A -> CO2 + succinate + 3(S)-2-Hydroxyphytanoyl Coenzyme A  (peroxisome)
   Genes: PHYH
   Evidence: PMID 8954107 Closed in the default model.

285. RE3072X, EC 1.2.1.3
   3(S)-2-Hydroxyphytanoyl Coenzyme A -> 2(S)-pristanal + formyl-CoA  (peroxisome)
   Genes: HACL1
   Evidence: PMID 10468558 Closed in the default model.

286. Long-Chain-Aldehyde Dehydrogenase, EC 1.2.1.48
   2(S)-pristanal + H2O + NAD+ <-> 2 H+ + NADH + pristanic acid  (peroxisome)
   Evidence: PMID 11356164, 9662422
   MetaNetX MNXR95747

287. Long-Chain-Fatty-Acid- Coenzyme A Ligase, EC 6.2.1.3
   ATP + CoA + pristanic acid <-> (2S)-pristanoyl-CoA + AMP + PPi  (peroxisome)
   Genes: ACSL4 or ACSL3 or SLC27A2 or ACSL1 or ACSL6 or ACSL5
   Evidence: PMID 11060359, 11356164

288. Fatty Acid Activation (C15), Peroxisomal
   ATP + CoA + pristanic acid -> AMP + PPi + Pristanoyl Coenzyme A  (peroxisome)
   Genes: SLC27A2
   Evidence: PMID 11591435, 10198260
   MetaNetX MNXR99180 Closed in the default model.

289. Peroxisomal Lumped Long Chain Fatty Acid Oxidation, EC 3.1.4.17
   3 CoA + 3 H2O + 3 NAD+ + 2 O2 + Pristanoyl Coenzyme A -> acetyl-CoA + 5 H+ + 2 H2O2 + 3 NADH + 2 propanoyl-CoA + 4,8-Dimethylnonanoyl Coenzyme A  (peroxisome)
   Genes: ACAA1 and ACOX3 and EHHADH and HSD17B4
   Evidence: PMID 11591435, 12814641, 15599942, 1679347, 7487879, 8188243
   MetaNetX MNXR102497

290. Carnitine Dimethyl Nonanoyl Transferase, Revsible, Peroxisomal, EC 2.3.1.7
   L-carnitine + 4,8-Dimethylnonanoyl Coenzyme A <-> CoA + 4,8-dimethylnonanoylcarnitine  (peroxisome)
   Genes: CROT or CRAT
   Evidence: PMID 15464416, 7829107
   MetaNetX MNXR96377

291. Peroxisomal Acyl Coenzyme A Thioesterase
   H2O + Pristanoyl Coenzyme A -> CoA + H+ + pristanic acid  (peroxisome)
   Genes: ACOT2
   Evidence: PMID 10944470
   MetaNetX MNXR103327

292. Fatty Acid Beta Oxidation (C15Br->C13Br), Peroxisomal
   CoA + H2O + NAD+ + O2 + Pristanoyl Coenzyme A -> 4,8,12-trimethyltridecanoyl-CoA + H+ + H2O2 + NADH + propanoyl-CoA  (peroxisome)
   Genes: ACAA1 and ACOX3 and EHHADH and HSD17B4
   Evidence: PMID 11591435

293. Fatty Acid Beta Oxidation (C13Br->C11Br), Peroxisomal
   4,8,12-trimethyltridecanoyl-CoA + CoA + H2O + NAD+ + O2 -> acetyl-CoA + H+ + H2O2 + NADH + 2,6,10-Trimethyl Undecanoyl Coenzyme A  (peroxisome)
   Genes: ACAA1 and ACOX3 and EHHADH and HSD17B4
   Evidence: PMID 11591435

294. Fatty Acid Beta Oxidation (C11Br->C9Br), Peroxisomal
   CoA + H2O + NAD+ + O2 + 2,6,10-Trimethyl Undecanoyl Coenzyme A -> H+ + H2O2 + NADH + propanoyl-CoA + 4,8-Dimethylnonanoyl Coenzyme A  (peroxisome)
   Genes: ACAA1 and ACOX3 and EHHADH and HSD17B4
   Evidence: PMID 11591435

295. RE3110R, EC 3.3.2.9
   (6Z,9Z,12Z,15Z)-octadecatetraenoyl-CoA + H+ + malonyl-CoA -> CO2 + CoA + 3-keto-eicosa-8,11,14,17-all-cis-tetraenoyl-CoA  (endoplasmic reticulum)
   Genes: ELOVL5 or ELOVL1 or ELOVL6 or ELOVL2
   Evidence: PMID 10970790 Closed in the default model.

296. RE3112R, EC 3.1.3.59
   H+ + NADPH + 3-keto-eicosa-8,11,14,17-all-cis-tetraenoyl-CoA -> NADP+ + 3(S)-hydroxy-all-cis-8,11,14,17-eicosatetraenoyl-CoA  (endoplasmic reticulum)
   Genes: ELOVL1
   Evidence: PMID 10970790 Closed in the default model.

297. RE3113R
   3(S)-hydroxy-all-cis-8,11,14,17-eicosatetraenoyl-CoA -> H2O + eicosa-(2E,8Z,11Z,14Z,17Z)-pentaenoyl-CoA  (endoplasmic reticulum)
   Genes: ELOVL1
   Evidence: PMID 10970790 Closed in the default model.

298. RE3106R
   H+ + NADPH + eicosa-(2E,8Z,11Z,14Z,17Z)-pentaenoyl-CoA -> (8Z,11Z,14Z,17Z)-eicosatetraenoyl-CoA + NADP+  (endoplasmic reticulum)
   Genes: ELOVL1
   Evidence: PMID 10970790 Closed in the default model.

299. RE3170R
   (8Z,11Z,14Z,17Z)-eicosatetraenoyl-CoA + H+ + malonyl-CoA -> CO2 + CoA + 3-oxo-docosa-10,13,16,19-all-cis-tetraenoyl-CoA  (endoplasmic reticulum)
   Genes: ELOVL5 or ELOVL1 or ELOVL6 or ELOVL2
   Evidence: PMID 10970790 Closed in the default model.

300. RE3171R, EC 6.2.1.3
   H+ + NADPH + 3-oxo-docosa-10,13,16,19-all-cis-tetraenoyl-CoA -> NADP+ + 3(S)-hydroxy-docosa-10,13,16,19-all-cis-tetraenoyl-CoA  (endoplasmic reticulum)
   Genes: ELOVL1
   Evidence: PMID 10970790 Closed in the default model.

301. RE3172R
   3(S)-hydroxy-docosa-10,13,16,19-all-cis-tetraenoyl-CoA -> H2O + trans,cis,cis,cis,cis-2,10,13,16,19-docosapentaenoyl-CoA  (endoplasmic reticulum)
   Genes: ELOVL1
   Evidence: PMID 10970790 Closed in the default model.

302. RE3169R, EC 1.1.1.35
   H+ + NADPH + trans,cis,cis,cis,cis-2,10,13,16,19-docosapentaenoyl-CoA -> 10,13,16,19-docosatetraenoyl-CoA + NADP+  (endoplasmic reticulum)
   Genes: ELOVL1
   Evidence: PMID 10970790 Closed in the default model.

303. RE3174R
   10,13,16,19-docosatetraenoyl-CoA + H+ + malonyl-CoA -> CO2 + CoA + 3-oxo-tetracosa-12,15,18,21-all-cis-tetraenoyl-CoA  (endoplasmic reticulum)
   Genes: ELOVL5 or ELOVL1 or ELOVL6 or ELOVL2
   Evidence: PMID 10970790 Closed in the default model.